Valine, leucine, and isoleucine metabolism in Enterococcus faecalis T5
Subsystem of AGORA2 Enterococcus faecalis T5, a genome-scale metabolic model of Enterococcus faecalis T5, version 2.01. It holds 16 reactions and 8 genes.

- 2-methylbutanoyl-CoA(4-) + dihydrolipoamide <=> S-(2-Methylbutanoyl)-dihydrolipoamide + Coenzyme A in the cytosol. (S)-2-methylbutanoyl-CoA:enzyme N6-(dihydrolipoyl)lysine S-(2-methylbutanoyl)transferase (EC 2.3.1.168), encoded by WMS_RS11460. MetaNetX MNXR80058.
- dihydrolipoamide + Isovaleryl-CoA <=> S-(2-Methylbutanoyl)-dihydrolipoamide + Coenzyme A in the cytosol. 3-methylbutanoyl-CoA:enzyme N6-(dihydrolipoyl)lysine (EC 2.3.1.168), encoded by WMS_RS11460. MetaNetX MNXR80105.
- 2-Methyl-1-hydroxybutyl-TPP + lipoamide <=> S-(2-Methylbutanoyl)-dihydrolipoamide + Thiamine diphosphate in the cytosol. LPAMMBT2 (EC 1.2.4.4), encoded by WMS_RS11470 and WMS_RS11465. MetaNetX MNXR80309.
- 3-methyl-2-oxobutanoate + proton + Thiamine diphosphate => 2-Methyl-1-hydroxypropyl-TPP + Carbon dioxide in the cytosol. Branched-chain alpha-keto acid dehydrogenase, E1 component, beta subunit (EC 1.2.4.4), encoded by WMS_RS11470 and WMS_RS11465. MetaNetX MNXR75110.
- 2-Methyl-1-hydroxypropyl-TPP + lipoamide <=> S-(2-Methylpropanoyl)-dihydrolipoamide + Thiamine diphosphate in the cytosol. LPAMMPT (EC 1.2.4.4), encoded by WMS_RS11470 and WMS_RS11465. MetaNetX MNXR80306.
- dihydrolipoamide + isobutyryl-CoA(4-) <=> S-(2-Methylpropanoyl)-dihydrolipoamide + Coenzyme A in the cytosol. 2-methylpropanoyl-coa[c]:enzyme N6-(dihydrolipoyl)lysine (EC 2.3.1.168), encoded by WMS_RS11460. MetaNetX MNXR79575.
- 3-methyl-2-oxopentanoate + proton + Thiamine diphosphate => 2-Methyl-1-hydroxybutyl-TPP + Carbon dioxide in the cytosol. 3 methyl 2 oxopentanoate decarboxylase (EC 1.2.4.4), encoded by WMS_RS11470 and WMS_RS11465. MetaNetX MNXR80308.
- 4-methyl-2-oxopentanoate + proton + Thiamine diphosphate => 3-Methyl-1-hydroxybutyl-TPP + Carbon dioxide in the cytosol. 4-methyl-2-oxopentanoate decarboxylase (EC 1.2.4.4), encoded by WMS_RS11465 and WMS_RS11470. MetaNetX MNXR75112.
- 3-Methyl-1-hydroxybutyl-TPP + lipoamide <=> S-(3-Methylbutanoyl)-dihydrolipoamide + Thiamine diphosphate in the cytosol. LPAMMBT (EC 1.2.4.4), encoded by WMS_RS11470 and WMS_RS11465. MetaNetX MNXR80307.
- proton + Pyruvate + Thiamine diphosphate => Carbon dioxide + Hydroxy ethyl Thiamin diphosphate in the cytosol. pyruvatethiamin diphosphate acetaldehydetransferase (EC 2.2.1.6), encoded by alsS [WMS_RS09635] or (WMS_RS10330 and pdhA [WMS_RS10325]). MetaNetX MNXR73600.
- S-Acetyldihydrolipoamide + Thiamine diphosphate => Hydroxy ethyl Thiamin diphosphate + lipoamide in the cytosol. Lipoamide synthase (EC 1.2.4.1), encoded by pdhA [WMS_RS10325] and WMS_RS10330. MetaNetX MNXR79609.
- 2-Oxoglutarate + L-isoleucine <=> 3-methyl-2-oxopentanoate + L-glutamate in the cytosol. Isoleucine Transaminase (EC 2.6.1.42), encoded by 1169293.3.1761_18.peg. Rhea 24804; KEGG R02199; MetaNetX MNXR96228.
- 2-Oxoglutarate + L-leucine <=> 4-methyl-2-oxopentanoate + L-glutamate in the cytosol. Leucine Transaminase (EC 2.6.1.42, 2.6.1.6, 2.6.1.67), encoded by 1169293.3.1761_18.peg. Rhea 18324; KEGG R01090; MetaNetX MNXR96229.
- 2-Oxoglutarate + L-valine <=> 3-methyl-2-oxobutanoate + L-glutamate in the cytosol. Valine Transaminase (EC 2.6.1.42, 2.6.1.6), encoded by 1169293.3.1761_18.peg. KEGG R01214; MetaNetX MNXR96230.
- 2-methyl-3-oxopropanoate + Coenzyme A + Nicotinamide adenine dinucleotide => Carbon dioxide + Nicotinamide adenine dinucleotide - reduced + Propanoyl-CoA in the cytosol. methylmalonate-semialdehyde dehydrogenase (EC 1.2.1.27), encoded by WMS_RS13765. MetaNetX MNXR3609.
- Coenzyme A + 3-oxopropanoate + Nicotinamide adenine dinucleotide => Acetyl-CoA + Carbon dioxide + Nicotinamide adenine dinucleotide - reduced in the cytosol. methylmalonate-semialdehyde dehydrogenase (malonic semialdehyde) (EC 1.2.1.27), encoded by WMS_RS13765. MetaNetX MNXR3607.

Genes: WMS_RS11460, WMS_RS11470, WMS_RS11465, alsS, WMS_RS10330, pdhA, 1169293.3.1761_18.peg, WMS_RS13765